One subsystem of AGORA 1.03 Rhodococcus rhodochrous ATCC 21198, a genome-scale metabolic model of Rhodococcus rhodochrous ATCC 21198: 157 reactions and 169 genes (part 1 of 3).

reaction | equation | compartment | EC | gene rule | PMID
enoyl-[acyl-carrier-protein] reductase (NADH) (n-C10:0) | H+ + NADH + trans-Dec-2-enoyl-[acyl-carrier protein] → Decanoyl-ACP (n-C10:0ACP) + NAD+ | cytosol | 2.3.1.- | g.214743.CDS.2308 | -
3-oxoacyl-[acyl-carrier-protein] synthase (n-C12:0) | Decanoyl-ACP (n-C10:0ACP) + H+ + Malonyl-[acyl-carrier protein] → 3-Oxododecanoyl-[acyl-carrier protein] + acyl carrier protein + CO2 | cytosol | 2.3.1.86 | (g.214743.CDS.2009 or g.214743.CDS.5811 or g.214743.CDS.4252 or g.214743.CDS.3123) and g.214743.CDS.4395 | -
3-oxoacyl-[acyl-carrier-protein] reductase (n-C12:0) | 3-Oxododecanoyl-[acyl-carrier protein] + H+ + NADPH ⇌ (R)-3-Hydroxydodecanoyl-[acyl-carrier protein] + NADP+ | cytosol | 1.1.1.100, 2.3.1.-, 2.3.1.85 | g.214743.CDS.1382 or g.214743.CDS.2571 or g.214743.CDS.1672 or g.214743.CDS.3648 or g.214743.CDS.2368 or g.214743.CDS.5433 or g.214743.CDS.5314 or g.214743.CDS.1401 or g.214743.CDS.526 or g.214743.CDS.396 or g.214743.CDS.673 or g.214743.CDS.2993 or g.214743.CDS.1614 or g.214743.CDS.3657 or g.214743.CDS.1100 or g.214743.CDS.2881 or g.214743.CDS.149 or g.214743.CDS.2100 or g.214743.CDS.2504 or g.214743.CDS.3752 or g.214743.CDS.1122 or g.214743.CDS.3349 or g.214743.CDS.3189 or g.214743.CDS.5443 or g.214743.CDS.2070 or g.214743.CDS.2446 or g.214743.CDS.2124 or g.214743.CDS.3772 or g.214743.CDS.5686 or g.214743.CDS.2717 or g.214743.CDS.704 or g.214743.CDS.3057 or g.214743.CDS.2323 or g.214743.CDS.869 or g.214743.CDS.2946 or g.214743.CDS.5094 | -
acyl-[acyl-carrier-protein] synthetase  (n-C12:0) | acyl carrier protein + ATP + laurate → AMP + Dodecanoyl-ACP (n-C12:0ACP) + Diphosphate | cytosol | 6.2.1. | - | -
3-oxoacyl-[acyl-carrier-protein] synthase (n-C14:0) | Dodecanoyl-ACP (n-C12:0ACP) + H+ + Malonyl-[acyl-carrier protein] → 3-Oxotetradecanoyl-[acyl-carrier protein] + acyl carrier protein + CO2 | cytosol | 2.3.1.86 | g.214743.CDS.4395 and (g.214743.CDS.4252 or g.214743.CDS.3123 or g.214743.CDS.2009 or g.214743.CDS.5811) | -
3-oxoacyl-[acyl-carrier-protein] reductase (n-C14:0) | 3-Oxotetradecanoyl-[acyl-carrier protein] + H+ + NADPH ⇌ (R)-3-Hydroxytetradecanoyl-[acyl-carrier protein] + NADP+ | cytosol | 1.1.1.100, 2.3.1.-, 2.3.1.85 | g.214743.CDS.2717 or g.214743.CDS.5686 or g.214743.CDS.2124 or g.214743.CDS.2446 or g.214743.CDS.3772 or g.214743.CDS.2070 or g.214743.CDS.3189 or g.214743.CDS.5443 or g.214743.CDS.3349 or g.214743.CDS.5094 or g.214743.CDS.2946 or g.214743.CDS.869 or g.214743.CDS.2323 or g.214743.CDS.3057 or g.214743.CDS.704 or g.214743.CDS.2881 or g.214743.CDS.1100 or g.214743.CDS.3657 or g.214743.CDS.1614 or g.214743.CDS.2993 or g.214743.CDS.673 or g.214743.CDS.396 or g.214743.CDS.526 or g.214743.CDS.1401 or g.214743.CDS.5314 or g.214743.CDS.5433 or g.214743.CDS.2368 or g.214743.CDS.3648 or g.214743.CDS.2571 or g.214743.CDS.1382 or g.214743.CDS.1672 or g.214743.CDS.1122 or g.214743.CDS.3752 or g.214743.CDS.2504 or g.214743.CDS.2100 or g.214743.CDS.149 | -
Fatty-acyl-ACP synthase (n-C14:0ACP), reversed | acyl carrier protein + CO2 + H2O + Myristoyl-ACP (n-C14:0ACP) + 2 NADP+ → Dodecanoyl-ACP (n-C12:0ACP) + 3 H+ + Malonyl-[acyl-carrier protein] + 2 NADPH | cytosol | - | unknown gene | -
3-oxoacyl-[acyl-carrier-protein] synthase (n-C10:0) | H+ + Malonyl-[acyl-carrier protein] + Octanoyl-ACP (n-C8:0ACP) → 3-Oxodecanoyl-[acyl-carrier protein] + acyl carrier protein + CO2 | cytosol | 2.3.1.86 | (g.214743.CDS.5811 or g.214743.CDS.2009 or g.214743.CDS.3123 or g.214743.CDS.4252) and g.214743.CDS.4395 | -
3-oxoacyl-[acyl-carrier-protein] reductase (n-C10:0) | 3-Oxodecanoyl-[acyl-carrier protein] + H+ + NADPH ⇌ (R)-3-Hydroxydecanoyl-[acyl-carrier protein] + NADP+ | cytosol | 1.1.1.100, 2.3.1.-, 2.3.1.85 | g.214743.CDS.3349 or g.214743.CDS.3772 or g.214743.CDS.2124 or g.214743.CDS.2446 or g.214743.CDS.2070 or g.214743.CDS.3189 or g.214743.CDS.5443 or g.214743.CDS.2717 or g.214743.CDS.5686 or g.214743.CDS.704 or g.214743.CDS.869 or g.214743.CDS.3057 or g.214743.CDS.2323 or g.214743.CDS.5094 or g.214743.CDS.2946 or g.214743.CDS.2368 or g.214743.CDS.3648 or g.214743.CDS.1382 or g.214743.CDS.1672 or g.214743.CDS.2571 or g.214743.CDS.673 or g.214743.CDS.396 or g.214743.CDS.526 or g.214743.CDS.5314 or g.214743.CDS.1401 or g.214743.CDS.5433 or g.214743.CDS.1614 or g.214743.CDS.3657 or g.214743.CDS.2993 or g.214743.CDS.2881 or g.214743.CDS.1100 or g.214743.CDS.149 or g.214743.CDS.2504 or g.214743.CDS.2100 or g.214743.CDS.1122 or g.214743.CDS.3752 | -
10-methyl-undecanoyl-ACPmalonyl-[acyl-carrier-protein] C-acyltransferase (decarboxylating) | 10-methyl-undecanoyl-ACP + H+ + Malonyl-[acyl-carrier protein] → 12-methyl-3-oxo-tridecanoyl-ACP + acyl carrier protein + CO2 | cytosol | - | (g.214743.CDS.5811 or g.214743.CDS.2009 or g.214743.CDS.3123 or g.214743.CDS.4252) and g.214743.CDS.4395 | -
12-methyl-3-oxo-tridecanoyl-ACPNADP+ oxidoreductase | 12-methyl-3-oxo-tridecanoyl-ACP + H+ + NADPH ⇌ 12-methyl-3-hydroxy-tridecanoyl-ACP + NADP+ | cytosol | - | g.214743.CDS.2368 or g.214743.CDS.3648 or g.214743.CDS.1672 or g.214743.CDS.1382 or g.214743.CDS.2571 or g.214743.CDS.396 or g.214743.CDS.673 or g.214743.CDS.526 or g.214743.CDS.1401 or g.214743.CDS.5314 or g.214743.CDS.5433 or g.214743.CDS.1614 or g.214743.CDS.3657 or g.214743.CDS.2993 or g.214743.CDS.2881 or g.214743.CDS.1100 or g.214743.CDS.149 or g.214743.CDS.2504 or g.214743.CDS.2100 or g.214743.CDS.1122 or g.214743.CDS.3752 or g.214743.CDS.3349 or g.214743.CDS.2124 or g.214743.CDS.3772 or g.214743.CDS.2446 or g.214743.CDS.2070 or g.214743.CDS.5443 or g.214743.CDS.3189 or g.214743.CDS.2717 or g.214743.CDS.5686 or g.214743.CDS.704 or g.214743.CDS.869 or g.214743.CDS.3057 or g.214743.CDS.2323 or g.214743.CDS.5094 or g.214743.CDS.2946 | -
10-methyl-dodecanoyl-ACPmalonyl-[acyl-carrier-protein] C-acyltransferase (decarboxylating) | 10-methyl-dodecanoyl-ACP + H+ + Malonyl-[acyl-carrier protein] → 12-methyl-3-oxo-tetra-decanoyl-ACP + acyl carrier protein + CO2 | cytosol | - | (g.214743.CDS.3123 or g.214743.CDS.4252 or g.214743.CDS.2009 or g.214743.CDS.5811) and g.214743.CDS.4395 | -
12-methyl-3-oxo-tetra-decanoyl-ACPNADP+ oxidoreductase | 12-methyl-3-oxo-tetra-decanoyl-ACP + H+ + NADPH ⇌ 12-methyl-3-hydroxy-tetra-decanoyl-ACP + NADP+ | cytosol | - | g.214743.CDS.5443 or g.214743.CDS.3189 or g.214743.CDS.2070 or g.214743.CDS.2446 or g.214743.CDS.2124 or g.214743.CDS.3772 or g.214743.CDS.3349 or g.214743.CDS.5686 or g.214743.CDS.2717 or g.214743.CDS.3057 or g.214743.CDS.2323 or g.214743.CDS.869 or g.214743.CDS.704 or g.214743.CDS.2946 or g.214743.CDS.5094 or g.214743.CDS.5433 or g.214743.CDS.5314 or g.214743.CDS.1401 or g.214743.CDS.526 or g.214743.CDS.396 or g.214743.CDS.673 or g.214743.CDS.1382 or g.214743.CDS.1672 or g.214743.CDS.2571 or g.214743.CDS.3648 or g.214743.CDS.2368 or g.214743.CDS.1100 or g.214743.CDS.2881 or g.214743.CDS.2993 or g.214743.CDS.3657 or g.214743.CDS.1614 or g.214743.CDS.2100 or g.214743.CDS.2504 or g.214743.CDS.149 or g.214743.CDS.3752 or g.214743.CDS.1122 | -
12-methyl-3-hydroxy-tetra-decanoyl-ACP hydro-lyase | 12-methyl-3-hydroxy-tetra-decanoyl-ACP → 12-methyl-trans-tetra-dec-2-enoyl-ACP + H2O | cytosol | - | unknown gene | -
12mtmrs2eACP[c][e]:nad[c]P+ oxidoreductase (A-specific) | 12-methyl-trans-tetra-dec-2-enoyl-ACP + H+ + NADPH → 12-methyl-tetra-decanoyl-ACP + NADP+ | cytosol | - | g.214743.CDS.5964 | -
12-methyl-tetra-decanoyl-ACPmalonyl-[acyl-carrier-protein] C-acyltransferase (decarboxylating) | 12-methyl-tetra-decanoyl-ACP + H+ + Malonyl-[acyl-carrier protein] → 14-methyl-3-oxo-hexa-decanoyl-ACP + acyl carrier protein + CO2 | cytosol | - | (g.214743.CDS.2009 or g.214743.CDS.5811 or g.214743.CDS.3123 or g.214743.CDS.4252) and g.214743.CDS.4395 | -
14-methyl-3-oxo-hexa-decanoyl-ACPNADP+ oxidoreductase | 14-methyl-3-oxo-hexa-decanoyl-ACP + H+ + NADPH ⇌ 14-methyl-3-hydroxy-hexa-decanoyl-ACP + NADP+ | cytosol | - | g.214743.CDS.704 or g.214743.CDS.3057 or g.214743.CDS.2323 or g.214743.CDS.869 or g.214743.CDS.5094 or g.214743.CDS.2946 or g.214743.CDS.3349 or g.214743.CDS.2124 or g.214743.CDS.2446 or g.214743.CDS.3772 or g.214743.CDS.3189 or g.214743.CDS.5443 or g.214743.CDS.2070 or g.214743.CDS.5686 or g.214743.CDS.2717 or g.214743.CDS.149 or g.214743.CDS.2504 or g.214743.CDS.2100 or g.214743.CDS.1122 or g.214743.CDS.3752 or g.214743.CDS.2368 or g.214743.CDS.1382 or g.214743.CDS.1672 or g.214743.CDS.2571 or g.214743.CDS.3648 or g.214743.CDS.526 or g.214743.CDS.396 or g.214743.CDS.673 or g.214743.CDS.5433 or g.214743.CDS.1401 or g.214743.CDS.5314 or g.214743.CDS.2993 or g.214743.CDS.1614 or g.214743.CDS.3657 or g.214743.CDS.1100 or g.214743.CDS.2881 | -
14-methyl-3-hydroxy-hexa-decanoyl-ACP hydro-lyase | 14-methyl-3-hydroxy-hexa-decanoyl-ACP → 14-methyl-trans-hexa-dec-2-enoyl-ACP + H2O | cytosol | - | unknown gene | -
14mtpalm2eACP[c][e]:nad[c]P+ oxidoreductase (A-specific) | 14-methyl-trans-hexa-dec-2-enoyl-ACP + H+ + NADPH → 14-methyl-hexa-decanoyl-ACP + NADP+ | cytosol | - | g.214743.CDS.5964 | -
14-methyl-trans-hexa-dec-2-enoyl-ACPNAD+ oxidoreductase (A-specific) | 14-methyl-trans-hexa-dec-2-enoyl-ACP + H+ + NADH → 14-methyl-hexa-decanoyl-ACP + NAD+ | cytosol | - | g.214743.CDS.2308 | -
12-methyl-trans-tetra-dec-2-enoyl-ACPNAD+ oxidoreductase (A-specific) | 12-methyl-trans-tetra-dec-2-enoyl-ACP + H+ + NADH → 12-methyl-tetra-decanoyl-ACP + NAD+ | cytosol | - | g.214743.CDS.2308 | -
11-methyl-dodecanoyl-ACPmalonyl-[acyl-carrier-protein] C-acyltransferase (decarboxylating) | 11-methyl-dodecanoyl-ACP + H+ + Malonyl-[acyl-carrier protein] → 13-methyl-3-oxo-tetra-decanoyl-ACP + acyl carrier protein + CO2 | cytosol | - | (g.214743.CDS.3123 or g.214743.CDS.4252 or g.214743.CDS.2009 or g.214743.CDS.5811) and g.214743.CDS.4395 | -
13-methyl-3-oxo-tetra-decanoyl-ACPNADP+ oxidoreductase | 13-methyl-3-oxo-tetra-decanoyl-ACP + H+ + NADPH ⇌ 13-methyl-3-hydroxy-tetra-decanoyl-ACP + NADP+ | cytosol | - | g.214743.CDS.2993 or g.214743.CDS.3657 or g.214743.CDS.1614 or g.214743.CDS.1100 or g.214743.CDS.2881 or g.214743.CDS.2368 or g.214743.CDS.1382 or g.214743.CDS.2571 or g.214743.CDS.1672 or g.214743.CDS.3648 or g.214743.CDS.526 or g.214743.CDS.396 or g.214743.CDS.673 or g.214743.CDS.5433 or g.214743.CDS.1401 or g.214743.CDS.5314 or g.214743.CDS.1122 or g.214743.CDS.3752 or g.214743.CDS.149 or g.214743.CDS.2504 or g.214743.CDS.2100 or g.214743.CDS.5686 or g.214743.CDS.2717 or g.214743.CDS.3349 or g.214743.CDS.2446 or g.214743.CDS.2124 or g.214743.CDS.3772 or g.214743.CDS.3189 or g.214743.CDS.5443 or g.214743.CDS.2070 or g.214743.CDS.5094 or g.214743.CDS.2946 or g.214743.CDS.704 or g.214743.CDS.2323 or g.214743.CDS.3057 or g.214743.CDS.869 | -
13-methyl-3-hydroxy-tetra-decanoyl-ACP hydro-lyase | 13-methyl-3-hydroxy-tetra-decanoyl-ACP → 13-methyl-trans-tetra-dec-2-enoyl-ACP + H2O | cytosol | - | unknown gene | -
13mtmrs2eACP[c][e]:nad[c]P+ oxidoreductase (A-specific) | 13-methyl-trans-tetra-dec-2-enoyl-ACP + H+ + NADPH → 13-methyl-tetra-decanoyl-ACP + NADP+ | cytosol | - | g.214743.CDS.5964 | -
13-methyl-tetra-decanoyl-ACPmalonyl-[acyl-carrier-protein] C-acyltransferase (decarboxylating) | 13-methyl-tetra-decanoyl-ACP + H+ + Malonyl-[acyl-carrier protein] → 15-methyl-3-oxo-hexa-decanoyl-ACP + acyl carrier protein + CO2 | cytosol | - | g.214743.CDS.4395 and (g.214743.CDS.4252 or g.214743.CDS.3123 or g.214743.CDS.2009 or g.214743.CDS.5811) | -
15-methyl-3-oxo-hexa-decanoyl-ACPNADP+ oxidoreductase | 15-methyl-3-oxo-hexa-decanoyl-ACP + H+ + NADPH ⇌ 15-methyl-3-hydroxy-hexa-decanoyl-ACP + NADP+ | cytosol | - | g.214743.CDS.2504 or g.214743.CDS.2100 or g.214743.CDS.149 or g.214743.CDS.1122 or g.214743.CDS.3752 or g.214743.CDS.526 or g.214743.CDS.673 or g.214743.CDS.396 or g.214743.CDS.5433 or g.214743.CDS.1401 or g.214743.CDS.5314 or g.214743.CDS.2368 or g.214743.CDS.1382 or g.214743.CDS.1672 or g.214743.CDS.2571 or g.214743.CDS.3648 or g.214743.CDS.1100 or g.214743.CDS.2881 or g.214743.CDS.2993 or g.214743.CDS.1614 or g.214743.CDS.3657 or g.214743.CDS.3057 or g.214743.CDS.2323 or g.214743.CDS.869 or g.214743.CDS.704 or g.214743.CDS.5094 or g.214743.CDS.2946 or g.214743.CDS.2446 or g.214743.CDS.3772 or g.214743.CDS.2124 or g.214743.CDS.5443 or g.214743.CDS.3189 or g.214743.CDS.2070 or g.214743.CDS.3349 or g.214743.CDS.5686 or g.214743.CDS.2717 | -
15-methyl-3-hydroxy-hexa-decanoyl-ACP hydro-lyase | 15-methyl-3-hydroxy-hexa-decanoyl-ACP → 15-methyl-trans-hexa-dec-2-enoyl-ACP + H2O | cytosol | - | unknown gene | -
15mtpalm2eACP[c][e]:nad[c]P+ oxidoreductase (A-specific) | 15-methyl-trans-hexa-dec-2-enoyl-ACP + H+ + NADPH → 15-methyl-hexa-decanoyl-ACP + NADP+ | cytosol | - | g.214743.CDS.5964 | -
15-methyl-trans-hexa-dec-2-enoyl-ACPNAD+ oxidoreductase (A-specific) | 15-methyl-trans-hexa-dec-2-enoyl-ACP + H+ + NADH → 15-methyl-hexa-decanoyl-ACP + NAD+ | cytosol | - | g.214743.CDS.2308 | -
13-methyl-trans-tetra-dec-2-enoyl-ACPNAD+ oxidoreductase (A-specific) | 13-methyl-trans-tetra-dec-2-enoyl-ACP + H+ + NADH → 13-methyl-tetra-decanoyl-ACP + NAD+ | cytosol | - | g.214743.CDS.2308 | -
3-oxoacyl-[acyl-carrier-protein] synthase (n-C12:1) | cis-dec-3-enoyl-[acyl-carrier protein] (n-C10:1) + H+ + Malonyl-[acyl-carrier protein] → 3-oxo-cis-dodec-5-enoyl-[acyl-carrier protein] + acyl carrier protein + CO2 | cytosol | 2.3.1.41 | - | -
12-methyl-tridecanoyl-ACPmalonyl-[acyl-carrier-protein] C-acyltransferase (decarboxylating) | 12-methyl-tridecanoyl-ACP + H+ + Malonyl-[acyl-carrier protein] → 14-methyl-3-oxo-pentadecanoyl-ACP + acyl carrier protein + CO2 | cytosol | - | (g.214743.CDS.5811 or g.214743.CDS.2009 or g.214743.CDS.4252 or g.214743.CDS.3123) and g.214743.CDS.4395 | -
14-methyl-3-oxo-pentadecanoyl-ACPNADP+ oxidoreductase | 14-methyl-3-oxo-pentadecanoyl-ACP + H+ + NADPH ⇌ 14-methyl-3-hydroxy-pentadecanoyl-ACP + NADP+ | cytosol | - | g.214743.CDS.5686 or g.214743.CDS.2717 or g.214743.CDS.3349 or g.214743.CDS.2124 or g.214743.CDS.3772 or g.214743.CDS.2446 or g.214743.CDS.3189 or g.214743.CDS.5443 or g.214743.CDS.2070 or g.214743.CDS.5094 or g.214743.CDS.2946 or g.214743.CDS.704 or g.214743.CDS.2323 or g.214743.CDS.3057 or g.214743.CDS.869 or g.214743.CDS.2993 or g.214743.CDS.3657 or g.214743.CDS.1614 or g.214743.CDS.1100 or g.214743.CDS.2881 or g.214743.CDS.2368 or g.214743.CDS.2571 or g.214743.CDS.1382 or g.214743.CDS.1672 or g.214743.CDS.3648 or g.214743.CDS.526 or g.214743.CDS.673 or g.214743.CDS.396 or g.214743.CDS.5433 or g.214743.CDS.1401 or g.214743.CDS.5314 or g.214743.CDS.1122 or g.214743.CDS.3752 or g.214743.CDS.149 or g.214743.CDS.2504 or g.214743.CDS.2100 | -
3-oxoacyl-[acyl-carrier-protein] synthase (n-C14:1) | cis-dodec-5-enoyl-[acyl-carrier protein] (n-C12:1) + H+ + Malonyl-[acyl-carrier protein] → 3-oxo-cis-myristol-7-eoyl-[acyl-carrier protein] + acyl carrier protein + CO2 | cytosol | 2.3.1.41 | - | -
3-oxoacyl-[acyl-carrier-protein] synthase (n-C16:0) | H+ + Malonyl-[acyl-carrier protein] + Myristoyl-ACP (n-C14:0ACP) → 3-Oxohexadecanoyl-[acyl-carrier protein] + acyl carrier protein + CO2 | cytosol | 2.3.1.86 | (g.214743.CDS.4252 or g.214743.CDS.3123 or g.214743.CDS.5811 or g.214743.CDS.2009) and g.214743.CDS.4395 | -
3-oxoacyl-[acyl-carrier-protein] reductase (n-C16:0) | 3-Oxohexadecanoyl-[acyl-carrier protein] + H+ + NADPH ⇌ R-3-hydroxypalmitoyl-[acyl-carrier protein] + NADP+ | cytosol | 1.1.1.100, 2.3.1.-, 2.3.1.85 | g.214743.CDS.704 or g.214743.CDS.2323 or g.214743.CDS.3057 or g.214743.CDS.869 or g.214743.CDS.2946 or g.214743.CDS.5094 or g.214743.CDS.3349 or g.214743.CDS.3189 or g.214743.CDS.5443 or g.214743.CDS.2070 or g.214743.CDS.3772 or g.214743.CDS.2124 or g.214743.CDS.2446 or g.214743.CDS.5686 or g.214743.CDS.2717 or g.214743.CDS.149 or g.214743.CDS.2100 or g.214743.CDS.2504 or g.214743.CDS.3752 or g.214743.CDS.1122 or g.214743.CDS.1382 or g.214743.CDS.2571 or g.214743.CDS.1672 or g.214743.CDS.3648 or g.214743.CDS.2368 or g.214743.CDS.5433 or g.214743.CDS.5314 or g.214743.CDS.1401 or g.214743.CDS.526 or g.214743.CDS.673 or g.214743.CDS.396 or g.214743.CDS.2993 or g.214743.CDS.3657 or g.214743.CDS.1614 or g.214743.CDS.1100 or g.214743.CDS.2881 | -
3-oxoacyl-[acyl-carrier-protein] synthase (n-C16:1) | H+ + Malonyl-[acyl-carrier protein] + cis-tetradec-7-enoyl-[acyl-carrier protein] (n-C14:1) → 3-oxo-cis-palm-9-eoyl-[acyl-carrier protein] + acyl carrier protein + CO2 | cytosol | 2.3.1.41 | - | -
3-oxoacyl-[acyl-carrier-protein] synthase (n-C18:0) | H+ + Malonyl-[acyl-carrier protein] + Palmitoyl-ACP (n-C16:0ACP) → 3-Oxooctadecanoyl-[acyl-carrier protein] + acyl carrier protein + CO2 | cytosol | 2.3.1.41 | g.214743.CDS.4395 and (g.214743.CDS.5811 or g.214743.CDS.2009 or g.214743.CDS.3123 or g.214743.CDS.4252) | -
3-oxoacyl-[acyl-carrier-protein] reductase (n-C18:0) | 3-Oxooctadecanoyl-[acyl-carrier protein] + H+ + NADPH ⇌ (R)-3-Hydroxyoctadecanoyl-[acyl-carrier protein] + NADP+ | cytosol | 1.1.1.100 | g.214743.CDS.149 or g.214743.CDS.2100 or g.214743.CDS.2504 or g.214743.CDS.3752 or g.214743.CDS.1122 or g.214743.CDS.1382 or g.214743.CDS.2571 or g.214743.CDS.1672 or g.214743.CDS.3648 or g.214743.CDS.2368 or g.214743.CDS.5433 or g.214743.CDS.1401 or g.214743.CDS.5314 or g.214743.CDS.526 or g.214743.CDS.396 or g.214743.CDS.673 or g.214743.CDS.2993 or g.214743.CDS.3657 or g.214743.CDS.1614 or g.214743.CDS.1100 or g.214743.CDS.2881 or g.214743.CDS.704 or g.214743.CDS.3057 or g.214743.CDS.2323 or g.214743.CDS.869 or g.214743.CDS.2946 or g.214743.CDS.5094 or g.214743.CDS.3349 or g.214743.CDS.3189 or g.214743.CDS.5443 or g.214743.CDS.2070 or g.214743.CDS.2124 or g.214743.CDS.2446 or g.214743.CDS.3772 or g.214743.CDS.5686 or g.214743.CDS.2717 | -
3-oxoacyl-[acyl-carrier-protein] synthase (n-C18:1) | H+ + cis-hexadec-9-enoyl-[acyl-carrier protein] (n-C16:1) + Malonyl-[acyl-carrier protein] → 3-oxo-cis-vacc-11-enoyl-[acyl-carrier protein] + acyl carrier protein + CO2 | cytosol | 2.3.1.179 | - | -
2-methylpropionyl-ACPmalonyl-[acyl-carrier-protein] C-acyltransferase (decarboxylating) | 2-methylpropionyl-ACP,isobutyryl-ACP + H+ + Malonyl-[acyl-carrier protein] → 4-methyl-3-oxo-pentanoyl-ACP + acyl carrier protein + CO2 | cytosol | - | g.214743.CDS.4395 and (g.214743.CDS.4252 or g.214743.CDS.3123 or g.214743.CDS.2009 or g.214743.CDS.5811) | -
4-methyl-3-oxo-pentanoyl-ACPNADP+ oxidoreductase | 4-methyl-3-oxo-pentanoyl-ACP + H+ + NADPH ⇌ 4-methyl-3-hydroxy-pentanoyl-ACP + NADP+ | cytosol | - | g.214743.CDS.5094 or g.214743.CDS.2946 or g.214743.CDS.704 or g.214743.CDS.2323 or g.214743.CDS.3057 or g.214743.CDS.869 or g.214743.CDS.5686 or g.214743.CDS.2717 or g.214743.CDS.3349 or g.214743.CDS.2124 or g.214743.CDS.2446 or g.214743.CDS.3772 or g.214743.CDS.5443 or g.214743.CDS.3189 or g.214743.CDS.2070 or g.214743.CDS.1122 or g.214743.CDS.3752 or g.214743.CDS.149 or g.214743.CDS.2504 or g.214743.CDS.2100 or g.214743.CDS.2993 or g.214743.CDS.3657 or g.214743.CDS.1614 or g.214743.CDS.1100 or g.214743.CDS.2881 or g.214743.CDS.2368 or g.214743.CDS.1382 or g.214743.CDS.2571 or g.214743.CDS.1672 or g.214743.CDS.3648 or g.214743.CDS.526 or g.214743.CDS.673 or g.214743.CDS.396 or g.214743.CDS.5433 or g.214743.CDS.5314 or g.214743.CDS.1401 | -
3-methylbutanoyl-ACPmalonyl-[acyl-carrier-protein] C-acyltransferase (decarboxylating) | 3-methylbutanoyl-ACP,isovaleryl-ACP + H+ + Malonyl-[acyl-carrier protein] → 5-methyl-3-oxo-hexanoyl-ACP + acyl carrier protein + CO2 | cytosol | - | g.214743.CDS.4395 and (g.214743.CDS.2009 or g.214743.CDS.5811 or g.214743.CDS.3123 or g.214743.CDS.4252) | -
5-methyl-3-oxo-hexanoyl-ACPNADP+ oxidoreductase | 5-methyl-3-oxo-hexanoyl-ACP + H+ + NADPH ⇌ 5-methyl-3-hydroxy-hexanoyl-ACP + NADP+ | cytosol | - | g.214743.CDS.5686 or g.214743.CDS.2717 or g.214743.CDS.3189 or g.214743.CDS.5443 or g.214743.CDS.2070 or g.214743.CDS.3772 or g.214743.CDS.2124 or g.214743.CDS.2446 or g.214743.CDS.3349 or g.214743.CDS.2946 or g.214743.CDS.5094 or g.214743.CDS.2323 or g.214743.CDS.3057 or g.214743.CDS.869 or g.214743.CDS.704 or g.214743.CDS.1100 or g.214743.CDS.2881 or g.214743.CDS.2993 or g.214743.CDS.3657 or g.214743.CDS.1614 or g.214743.CDS.5433 or g.214743.CDS.1401 or g.214743.CDS.5314 or g.214743.CDS.526 or g.214743.CDS.673 or g.214743.CDS.396 or g.214743.CDS.1382 or g.214743.CDS.2571 or g.214743.CDS.1672 or g.214743.CDS.3648 or g.214743.CDS.2368 or g.214743.CDS.3752 or g.214743.CDS.1122 or g.214743.CDS.2100 or g.214743.CDS.2504 or g.214743.CDS.149 | -
5-methyl-3-hydroxy-hexanoyl-ACP hydro-lyase | 5-methyl-3-hydroxy-hexanoyl-ACP → 5-methyl-trans-hex-2-enoyl-ACP + H2O | cytosol | - | unknown gene | -
5mthex2eACP[c][e]:nad[c]P+ oxidoreductase (A-specific) | 5-methyl-trans-hex-2-enoyl-ACP + H+ + NADPH → 5-methyl-hexanoyl-ACP + NADP+ | cytosol | - | g.214743.CDS.5964 | -
5-methyl-hexanoyl-ACPmalonyl-[acyl-carrier-protein] C-acyltransferase (decarboxylating) | 5-methyl-hexanoyl-ACP + H+ + Malonyl-[acyl-carrier protein] → 7-methyl-3-oxo-octanoyl-ACP + acyl carrier protein + CO2 | cytosol | - | g.214743.CDS.4395 and (g.214743.CDS.5811 or g.214743.CDS.2009 or g.214743.CDS.3123 or g.214743.CDS.4252) | -
7-methyl-3-oxo-octanoyl-ACPNADP+ oxidoreductase | 7-methyl-3-oxo-octanoyl-ACP + H+ + NADPH ⇌ 7-methyl-3-hydroxy-octanoyl-ACP + NADP+ | cytosol | - | g.214743.CDS.5094 or g.214743.CDS.2946 or g.214743.CDS.704 or g.214743.CDS.869 or g.214743.CDS.2323 or g.214743.CDS.3057 or g.214743.CDS.2717 or g.214743.CDS.5686 or g.214743.CDS.3349 or g.214743.CDS.2124 or g.214743.CDS.3772 or g.214743.CDS.2446 or g.214743.CDS.2070 or g.214743.CDS.3189 or g.214743.CDS.5443 or g.214743.CDS.1122 or g.214743.CDS.3752 or g.214743.CDS.149 or g.214743.CDS.2504 or g.214743.CDS.2100 or g.214743.CDS.3657 or g.214743.CDS.1614 or g.214743.CDS.2993 or g.214743.CDS.2881 or g.214743.CDS.1100 or g.214743.CDS.2368 or g.214743.CDS.3648 or g.214743.CDS.1672 or g.214743.CDS.1382 or g.214743.CDS.2571 or g.214743.CDS.673 or g.214743.CDS.396 or g.214743.CDS.526 or g.214743.CDS.1401 or g.214743.CDS.5314 or g.214743.CDS.5433 | -
7-methyl-3-hydroxy-octanoyl-ACP hydro-lyase | 7-methyl-3-hydroxy-octanoyl-ACP → 7-methyl-trans-oct-2-enoyl-ACP + H2O | cytosol | - | unknown gene | -
7mtoct2eACP[c][e]:nad[c]P+ oxidoreductase (A-specific) | 7-methyl-trans-oct-2-enoyl-ACP + H+ + NADPH → 7-methyl-octanoyl-ACP + NADP+ | cytosol | - | g.214743.CDS.5964 | -
7-methyl-octanoyl-ACPmalonyl-[acyl-carrier-protein] C-acyltransferase (decarboxylating) | 7-methyl-octanoyl-ACP + H+ + Malonyl-[acyl-carrier protein] → 9-methyl-3-oxo-decanoyl-ACP + acyl carrier protein + CO2 | cytosol | - | g.214743.CDS.4395 and (g.214743.CDS.4252 or g.214743.CDS.3123 or g.214743.CDS.2009 or g.214743.CDS.5811) | -
9-methyl-3-oxo-decanoyl-ACPNADP+ oxidoreductase | 9-methyl-3-oxo-decanoyl-ACP + H+ + NADPH ⇌ 9-methyl-3-hydroxy-decanoyl-ACP + NADP+ | cytosol | - | g.214743.CDS.2946 or g.214743.CDS.5094 or g.214743.CDS.3057 or g.214743.CDS.2323 or g.214743.CDS.869 or g.214743.CDS.704 or g.214743.CDS.5686 or g.214743.CDS.2717 or g.214743.CDS.3189 or g.214743.CDS.5443 or g.214743.CDS.2070 or g.214743.CDS.2124 or g.214743.CDS.2446 or g.214743.CDS.3772 or g.214743.CDS.3349 or g.214743.CDS.3752 or g.214743.CDS.1122 or g.214743.CDS.2100 or g.214743.CDS.2504 or g.214743.CDS.149 or g.214743.CDS.1100 or g.214743.CDS.2881 or g.214743.CDS.2993 or g.214743.CDS.3657 or g.214743.CDS.1614 or g.214743.CDS.5433 or g.214743.CDS.1401 or g.214743.CDS.5314 or g.214743.CDS.526 or g.214743.CDS.673 or g.214743.CDS.396 or g.214743.CDS.2571 or g.214743.CDS.1382 or g.214743.CDS.1672 or g.214743.CDS.3648 or g.214743.CDS.2368 | -
9-methyl-3-hydroxy-decanoyl-ACP hydro-lyase | 9-methyl-3-hydroxy-decanoyl-ACP → 9-methyl-trans-dec-2-enoyl-ACP + H2O | cytosol | - | unknown gene | -
9mtdec2eACP[c][e]:nad[c]P+ oxidoreductase (A-specific | 9-methyl-trans-dec-2-enoyl-ACP + H+ + NADPH → 9-methyl-decanoyl-ACP + NADP+ | cytosol | - | g.214743.CDS.5964 | -
9-methyl-decanoyl-ACPmalonyl-[acyl-carrier-protein] C-acyltransferase (decarboxylating) | 9-methyl-decanoyl-ACP + H+ + Malonyl-[acyl-carrier protein] → 11-methyl-3-oxo-dodecanoyl-ACP + acyl carrier protein + CO2 | cytosol | - | g.214743.CDS.4395 and (g.214743.CDS.4252 or g.214743.CDS.3123 or g.214743.CDS.2009 or g.214743.CDS.5811) | -
11-methyl-3-oxo-dodecanoyl-ACPNADP+ oxidoreductase | 11-methyl-3-oxo-dodecanoyl-ACP + H+ + NADPH ⇌ 11-methyl-3-hydroxy-dodecanoyl-ACP + NADP+ | cytosol | - | g.214743.CDS.3772 or g.214743.CDS.2124 or g.214743.CDS.2446 or g.214743.CDS.2070 or g.214743.CDS.3189 or g.214743.CDS.5443 or g.214743.CDS.3349 or g.214743.CDS.2717 or g.214743.CDS.5686 or g.214743.CDS.869 or g.214743.CDS.2323 or g.214743.CDS.3057 or g.214743.CDS.704 or g.214743.CDS.5094 or g.214743.CDS.2946 or g.214743.CDS.673 or g.214743.CDS.396 or g.214743.CDS.526 or g.214743.CDS.1401 or g.214743.CDS.5314 or g.214743.CDS.5433 or g.214743.CDS.2368 or g.214743.CDS.3648 or g.214743.CDS.1672 or g.214743.CDS.1382 or g.214743.CDS.2571 or g.214743.CDS.2881 or g.214743.CDS.1100 or g.214743.CDS.1614 or g.214743.CDS.3657 or g.214743.CDS.2993 or g.214743.CDS.2504 or g.214743.CDS.2100 or g.214743.CDS.149 or g.214743.CDS.1122 or g.214743.CDS.3752 | -
11-methyl-3-hydroxy-dodecanoyl-ACP hydro-lyase | 11-methyl-3-hydroxy-dodecanoyl-ACP → 11-methyl-trans-dodec-2-enoyl-ACP + H2O | cytosol | - | unknown gene | -
11mtddec2eACP[c][e]:nad[c]P+ oxidoreductase (A-specific) | 11-methyl-trans-dodec-2-enoyl-ACP + H+ + NADPH → 11-methyl-dodecanoyl-ACP + NADP+ | cytosol | - | g.214743.CDS.5964 | -
11-methyl-trans-dodec-2-enoyl-ACPNAD+ oxidoreductase (A-specific) | 11-methyl-trans-dodec-2-enoyl-ACP + H+ + NADH → 11-methyl-dodecanoyl-ACP + NAD+ | cytosol | - | g.214743.CDS.2308 | -
9-methyl-trans-dec-2-enoyl-ACPNAD+ oxidoreductase (A-specific) | 9-methyl-trans-dec-2-enoyl-ACP + H+ + NADH → 9-methyl-decanoyl-ACP + NAD+ | cytosol | - | g.214743.CDS.2308 | -
7-methyl-trans-oct-2-enoyl-ACPNAD+ oxidoreductase (A-specific) | 7-methyl-trans-oct-2-enoyl-ACP + H+ + NADH → 7-methyl-octanoyl-ACP + NAD+ | cytosol | - | g.214743.CDS.2308 | -
5-methyl-trans-hex-2-enoyl-ACPNAD+ oxidoreductase (A-specific) | 5-methyl-trans-hex-2-enoyl-ACP + H+ + NADH → 5-methyl-hexanoyl-ACP + NAD+ | cytosol | - | g.214743.CDS.2308 | -
4-methyl-3-oxo-hexanoyl-ACPmalonyl-[acyl-carrier-protein] C-acyltransferase (decarboxylating) | 2-methylbutanoyl-ACP,2-methylbutyryl-ACP + H+ + Malonyl-[acyl-carrier protein] → 4-methyl-3-oxo-hexanoyl-ACP + acyl carrier protein + CO2 | cytosol | - | (g.214743.CDS.3123 or g.214743.CDS.4252 or g.214743.CDS.2009 or g.214743.CDS.5811) and g.214743.CDS.4395 | -

Subsystem: Fatty acid synthesis